Glycolysis / Gluconeogenesis in Shewanella halifaxensis (strain HAW-EB4)
Subsystem of Path2Models BMID000000140779, a genome-scale metabolic model of Shewanella halifaxensis (strain HAW-EB4). It holds 39 reactions and 71 genes.
The model assigns no subsystems; reactions are grouped by the KEGG pathway of their KEGG reaction, so a group may be only a fragment of its pathway. Arrows are two-way because the pipeline did not curate directions.

1. D-fructose-1,6-bisphosphate D-glyceraldehyde-3-phosphate-lyase (glycerone-phosphate-forming) (MNXR2184_i), EC 4.1.2.13
   D-fructofuranose 1,6-bisphosphate(4-) <=> D-glyceraldehyde 3-phosphate + glycerone phosphate  (intracellular)
   Genes: Shal_0847 or MetaCyc_GH1X_863_MONOMER
   KEGG R01068, R01070

2. D-glyceraldehyde-3-phosphate:NAD+ oxidoreductase (phosphorylating) (MNXR2549_i), EC 1.2.1.12, 1.2.1.13, 1.2.1.59
   H(+) + NADH(2-) + 3-phosphonato-D-glyceroyl phosphate(4-) <=> D-glyceraldehyde 3-phosphate + NAD(+) + phosphate  (intracellular)
   Genes: Shal_0845 or Shal_2076 or Shal_2078 or Shal_3821 or MetaCyc_GH1X_861_MONOMER or MetaCyc_GH1X_2157_MONOMER or MetaCyc_GH1X_2159_MONOMER or MetaCyc_GH1X_3944_MONOMER
   KEGG R01061

3. D-glyceraldehyde-3-phosphate aldose-ketose-isomerase (MNXR5115_i), EC 5.3.1.1
   glycerone phosphate <=> D-glyceraldehyde 3-phosphate  (intracellular)
   Genes: Shal_3151 or MetaCyc_GH1X_3253_MONOMER
   KEGG R01015

4. D-glyceraldehyde-3-phosphate:NADP+ oxidoreductase (phosphorylating) (MNXR2550_i), EC 1.2.1.13, 1.2.1.59
   H(+) + 3-phosphonato-D-glyceroyl phosphate(4-) + NADPH <=> NADP(+) + D-glyceraldehyde 3-phosphate + phosphate  (intracellular)
   Genes: Shal_0845 or Shal_2076 or Shal_2078 or Shal_3821 or MetaCyc_GH1X_3217_MONOMER
   KEGG R01063

5. D-glyceraldehyde 3-phosphate:NADP+ oxidoreductase (MNXR6972_i), EC 1.2.1.9
   H2O + NADP(+) + D-glyceraldehyde 3-phosphate <=> 2 H(+) + 3-phospho-D-glycerate + NADPH  (intracellular)
   Genes: MetaCyc_GH1X_3217_MONOMER
   KEGG R01058

6. 2-Phospho-D-glycerate 2,3-phosphomutase (MNXR4195_i), EC 5.4.2.1, 5.4.2.4
   3-phospho-D-glycerate <=> 2-phospho-D-glycerate  (intracellular)
   Genes: Shal_0043 or Shal_3461 or MetaCyc_GH1X_3581_MONOMER or MetaCyc_GH1X_47_MONOMER
   KEGG R01518

7. 2-phospho-D-glycerate hydro-lyase (phosphoenolpyruvate-forming) (MNXR1898_i), EC 4.2.1.11
   H2O + phosphoenolpyruvate <=> 2-phospho-D-glycerate  (intracellular)
   Genes: Shal_1222 or MetaCyc_GH1X_1242_MONOMER
   KEGG R00658

8. ATP:3-phospho-D-glycerate 1-phosphotransferase (MNXR4189_i), EC 2.7.2.3
   3-phosphonato-D-glyceroyl phosphate(4-) + ADP <=> 3-phospho-D-glycerate + ATP  (intracellular)
   Genes: Shal_0846 or MetaCyc_GH1X_862_MONOMER
   KEGG R01512

9. D-glyceraldehyde-3-phosphate:ferredoxin oxidoreductase (MNXR8399_i), EC 1.2.7.5, 1.2.7.6
   2 H(+) + 3-phospho-D-glycerate + 2 reduced ferredoxin <=> 2 oxidized ferredoxin + H2O + D-glyceraldehyde 3-phosphate  (intracellular)
   KEGG R07159

10. pyruvate:ferredoxin 2-oxidoreductase (CoA-acetylating) (MNXR56605_i), EC 1.2.7.-, 1.2.7.1
   H(+) + CO(2) + reduced ferredoxin + acetyl-CoA(4-) <=> CoA + oxidized ferredoxin + pyruvate  (intracellular)
   Genes: Shal_0476 or Shal_0477 or Shal_0478 or Shal_2592 or Shal_0641
   KEGG R01196

11. pyruvate:thiamin diphosphate acetaldehydetransferase (decarboxylating) (MNXR59103_i), EC 1.2.4.1, 2.2.1.6, 4.1.1.1
   H(+) + H(+) + pyruvate + Thiamine diphosphate <=> CO(2) + 2-Hydroxyethyl-ThPP  (intracellular)
   Genes: Shal_0476 or Shal_0842 or Shal_2387 or Shal_2388 or Shal_3943 or Shal_3944 or Shal_0477 or Shal_0478 or MetaCyc_GH1X_485_MONOMER
   KEGG R00014

12. R03270 (MNXR59470_i), EC 1.2.4.1
   H(+) + [Dihydrolipoyllysine-residue acetyltransferase] S-acetyldihydrolipoyllysine + Thiamine diphosphate <=> 2-Hydroxyethyl-ThPP + Enzyme N6-(lipoyl)lysine  (intracellular)
   Genes: Shal_0476 or Shal_0477 or Shal_0478
   KEGG R03270

13. enzyme N6-(dihydrolipoyl)lysine:NAD+ oxidoreductase (MNXR60456_i), EC 1.8.1.4
   H(+) + NADH(2-) + Enzyme N6-(lipoyl)lysine <=> dihydrolipoylprotein + NAD(+)  (intracellular)
   Genes: Shal_0478 or Shal_2488 or Shal_2489 or Shal_2232 or Shal_2233 or Shal_2234 or Shal_0476 or Shal_0477
   KEGG R07618

14. acetyl-CoA:enzyme N6-(dihydrolipoyl)lysine S-acetyltransferase (MNXR15075_i), EC 2.3.1.12
   dihydrolipoylprotein + acetyl-CoA(4-) <=> CoA + [Dihydrolipoyllysine-residue acetyltransferase] S-acetyldihydrolipoyllysine  (intracellular)
   Genes: Shal_0477 or Shal_0476 or Shal_0478
   KEGG R02569

15. Acetaldehyde:NAD+ oxidoreductase (MNXR657_i), EC 1.17.1.4, 1.2.1.18, 1.2.1.19, 1.2.1.21, 1.2.1.22, 1.2.1.24, 1.2.1.28, 1.2.1.3, 1.2.1.31, 1.2.1.32, 1.2.1.36, 1.2.1.39, 1.2.1.41, 1.2.1.46, 1.2.1.47, 1.2.1.48, 1.2.1.5, 1.2.1.69, 1.2.1.8, 1.5.1.12
   H2O + acetaldehyde + NAD(+) <=> 2 H(+) + NADH(2-) + acetate  (intracellular)
   Genes: Shal_0328 or MetaCyc_GH1X_332_MONOMER or MetaCyc_GH1X_1003_MONOMER or MetaCyc_GH1X_2174_MONOMER or MetaCyc_GH1X_2177_MONOMER or MetaCyc_GH1X_2653_MONOMER or MetaCyc_GH1X_3549_MONOMER or MetaCyc_GH1X_3997_MONOMER
   KEGG R00710

16. Acetate:CoA ligase (AMP-forming) (MNXR453_i), EC 6.2.1.1
   diphosphate(3-) + AMP + acetyl-CoA(4-) <=> CoA + acetate + ATP  (intracellular)
   Genes: Shal_1697 or MetaCyc_GH1X_1756_MONOMER
   KEGG R00235

17. Acetaldehyde:NADP+ oxidoreductase (MNXR658_i), EC 1.2.1.3, 1.2.1.4, 1.2.1.5
   H2O + NADP(+) + acetaldehyde <=> 2 H(+) + acetate + NADPH  (intracellular)
   Genes: Shal_0328 or MetaCyc_GH1X_2174_MONOMER
   KEGG R00711

18. Acetate:CoA ligase (ADP-forming) (MNXR9724_i), EC 6.2.1.13
   CoA + acetate + ATP <=> acetyl-CoA(4-) + ADP + phosphate  (intracellular)
   Genes: Shal_1697 or MetaCyc_GH1X_1756_MONOMER
   KEGG R00229

19. ethanol:NAD+ oxidoreductase (MNXR648_i), EC 1.1.1.1, 1.1.1.6, 1.1.1.71, 1.1.1.78
   H(+) + NADH(2-) + acetaldehyde <=> ethanol + NAD(+)  (intracellular)
   Genes: Shal_1196 or Shal_2250 or Shal_3111 or Shal_4033 or MetaCyc_GH1X_2080_MONOMER or MetaCyc_GH1X_2336_MONOMER
   KEGG R00754

20. Ethanol:NADP+ oxidoreductase (MNXR649_i), EC 1.1.1.1, 1.1.1.184, 1.1.1.191, 1.1.1.2, 1.1.1.21, 1.1.1.215, 1.1.1.263, 1.1.1.265, 1.1.1.283, 1.1.1.71, 1.1.1.72, 1.1.1.79, 1.1.1.91
   H(+) + NADPH + acetaldehyde <=> ethanol + NADP(+)  (intracellular)
   Genes: Shal_1196 or Shal_2250 or Shal_3111 or Shal_4033
   KEGG R00746

21. ethanol:cytochrome c oxidoreductase (MNXR59803_i), EC 1.1.2.8
   2 H(+) + 2 ferrocytochrome c + acetaldehyde <=> 2 ferricytochrome c + ethanol  (intracellular)
   Genes: Shal_1196 or Shal_2250 or Shal_3111 or Shal_4033
   KEGG R05198

22. ethanol:cytochrome c oxidoreductase (MNXR61040_i), EC 1.1.2.7
   2 H(+) + 2 a reduced cytochrome cL + acetaldehyde <=> ethanol + 2 Cytochrome cL  (intracellular)
   Genes: Shal_1196 or Shal_2250 or Shal_3111 or Shal_4033
   KEGG R09127

23. (S)-Lactate:NAD+ oxidoreductase (MNXR3215_i), EC 1.1.1.27
   H(+) + NADH(2-) + pyruvate <=> (S)-lactate + NAD(+)  (intracellular)
   Genes: MetaCyc_GH1X_919_MONOMER
   KEGG R00703

24. ATP:oxaloacetate carboxy-lyase (transphosphorylating;phosphoenolpyruvate-forming) (MNXR4383_i), EC 4.1.1.49
   CO(2) + ADP + phosphoenolpyruvate <=> ATP + oxaloacetate  (intracellular)
   Genes: Shal_4178 or Shal_4095 or MetaCyc_GH1X_4325_MONOMER
   KEGG R00341

25. GTP:oxaloacetate carboxy-lyase (adding GTP;phosphoenolpyruvate-forming) (MNXR55831_i), EC 4.1.1.32
   H(+) + oxaloacetate + GTP <=> CO(2) + GDP(2-) + phosphoenolpyruvate  (intracellular)
   Genes: Shal_4095 or Shal_4178
   KEGG R00431

26. ITP:oxaloacetate carboxy-lyase (adding ITP; phosphoenolpyruvate-forming) (MNXR57656_i), EC 4.1.1.32, 4.1.1.49
   H(+) + CO(2) + phosphoenolpyruvate + IDP <=> ITP(3-) + oxaloacetate  (intracellular)
   Genes: Shal_4095 or Shal_4178
   KEGG R00726

27. ATP:pyruvate 2-O-phosphotransferase (MNXR4545_i), EC 2.7.1.40
   pyruvate + ATP <=> H(+) + ADP + phosphoenolpyruvate  (intracellular)
   Genes: Shal_1947 or Shal_1580 or Shal_1705 or MetaCyc_GH1X_2021_MONOMER
   KEGG R00200

28. D-Fructose-1,6-bisphosphate 1-phosphohydrolase (MNXR39683_i), EC 3.1.3.11
   H2O + D-fructofuranose 1,6-bisphosphate(4-) <=> beta-D-fructofuranose 6-phosphate(2-) + phosphate  (intracellular)
   Genes: Shal_0784 or MetaCyc_GH1X_800_MONOMER
   KEGG R00762, R04780

29. alpha-D-Glucose 6-phosphate ketol-isomerase (MNXR35757_i), EC 5.3.1.9
   beta-D-fructofuranose 6-phosphate(2-) <=> alpha-D-glucose 6-phosphate(2-)  (intracellular)
   Genes: Shal_1121 or MetaCyc_GH1X_1135_MONOMER
   KEGG R02740

30. Protein-N(pai)-phosphohistidine:sugar N(pai)-phosphotransferase (MNXR15133_i), EC 2.7.1.69
   2 H(+) + alpha-D-glucose 6-phosphate(2-) + Protein histidine <=> D-glucopyranose + Protein N(pi)-phospho-L-histidine  (intracellular)
   Genes: Shal_2308
   KEGG R02738

31. Protein-N(pai)-phosphohistidine:sugar N(pai)-phosphotransferase (MNXR15929_i), EC 2.7.1.69
   2 H(+) + arbutin 6-phosphate + Protein histidine <=> hydroquinone O-beta-D-glucopyranoside + Protein N(pi)-phospho-L-histidine  (intracellular)
   Genes: Shal_2308
   KEGG R05132

32. Protein-N(pai)-phosphohistidine:sugar N(pai)-phosphotransferase (MNXR59641_i), EC 2.7.1.69
   2 H(+) + salicin-6-phosphate + Protein histidine <=> salicin + Protein N(pi)-phospho-L-histidine  (intracellular)
   Genes: Shal_2308
   KEGG R04394

33. alpha-D-Glucose 1-phosphate 1,6-phosphomutase (MNXR34277_i), EC 5.4.2.10, 5.4.2.2, 5.4.2.5, 5.4.2.6, 5.4.2.8
   alpha-D-glucose 6-phosphate(2-) <=> alpha-D-glucose 1-phosphate(2-)  (intracellular)
   Genes: Shal_2238 or MetaCyc_GH1X_2324_MONOMER or MetaCyc_GH1X_2910_MONOMER
   KEGG R00959

34. alpha-D-Glucose 6-phosphate ketol-isomerase (MNXR6501_i), EC 5.1.3.15, 5.3.1.9
   alpha-D-glucose 6-phosphate(2-) <=> beta-D-glucose 6-phosphate(2-)  (intracellular)
   Genes: Shal_1121 or Shal_2435
   KEGG R02739

35. D-glucose-6-phosphate aldose-ketose-isomerase (MNXR31472_i), EC 5.3.1.9
   beta-D-fructofuranose 6-phosphate(2-) <=> beta-D-glucose 6-phosphate(2-)  (intracellular)
   Genes: Shal_1121 or MetaCyc_GH1X_1135_MONOMER
   KEGG R00771, R03321

36. ATP:beta-D-glucose 6-phosphotransferase (MNXR5673_i), EC 2.7.1.1, 2.7.1.2
   H(+) + beta-D-glucose 6-phosphate(2-) + ADP <=> beta-D-glucose + ATP  (intracellular)
   KEGG R01600

37. D-glucose 1-epimerase (MNXR6549_i), EC 5.1.3.3
   beta-D-glucose <=> alpha-D-glucose  (intracellular)
   Genes: Shal_0664
   KEGG R01602

38. ATP:D-fructose-6-phosphate 1-phosphotransferase (MNXR39694_i), EC 2.7.1.11
   H(+) + D-fructofuranose 1,6-bisphosphate(4-) + ADP <=> ATP + beta-D-fructofuranose 6-phosphate(2-)  (intracellular)
   Genes: Shal_0784
   KEGG R00756, R04779

39. ADP:D-fructose-6-phosphate 1-phosphotransferase (MNXR39702_i), EC 2.7.1.146
   H(+) + AMP + D-fructofuranose 1,6-bisphosphate(4-) <=> ADP + beta-D-fructofuranose 6-phosphate(2-)  (intracellular)
   Genes: Shal_0784
   KEGG R05805, R09084

Genes: Shal_0847, MetaCyc_GH1X_863_MONOMER, Shal_0328, MetaCyc_GH1X_332_MONOMER, MetaCyc_GH1X_1003_MONOMER, MetaCyc_GH1X_2174_MONOMER, MetaCyc_GH1X_2177_MONOMER, MetaCyc_GH1X_2653_MONOMER, MetaCyc_GH1X_3549_MONOMER, MetaCyc_GH1X_3997_MONOMER, Shal_1196, Shal_2250, Shal_3111, Shal_4033, MetaCyc_GH1X_2080_MONOMER, MetaCyc_GH1X_2336_MONOMER, Shal_0476, Shal_0842, Shal_2387, Shal_2388, Shal_3943, Shal_3944, Shal_0477, Shal_0478, MetaCyc_GH1X_485_MONOMER, Shal_1947, Shal_1580, Shal_1705, MetaCyc_GH1X_2021_MONOMER, Shal_1222, MetaCyc_GH1X_1242_MONOMER, Shal_0043, Shal_3461, MetaCyc_GH1X_3581_MONOMER, MetaCyc_GH1X_47_MONOMER, Shal_0845, Shal_2076, Shal_2078, Shal_3821, MetaCyc_GH1X_861_MONOMER, MetaCyc_GH1X_2157_MONOMER, MetaCyc_GH1X_2159_MONOMER, MetaCyc_GH1X_3944_MONOMER, Shal_3151, MetaCyc_GH1X_3253_MONOMER, Shal_0784, MetaCyc_GH1X_800_MONOMER, Shal_2308, Shal_1121, MetaCyc_GH1X_1135_MONOMER, Shal_2238, MetaCyc_GH1X_2324_MONOMER, MetaCyc_GH1X_2910_MONOMER, Shal_2435, Shal_0664, Shal_2488, Shal_2489, Shal_2232, Shal_2233, Shal_2234, Shal_0846, MetaCyc_GH1X_862_MONOMER, Shal_4178, Shal_4095, MetaCyc_GH1X_4325_MONOMER, Shal_1697, MetaCyc_GH1X_1756_MONOMER, MetaCyc_GH1X_3217_MONOMER, Shal_2592, Shal_0641, MetaCyc_GH1X_919_MONOMER